One subsystem of Lactobacillus plantarum strain P22 (Tjmoutinho/Lactobacillus), a genome-scale metabolic model of Lactiplantibacillus plantarum: 14 reactions and 19 genes.
The model file names no subsystems; reactions are grouped by the subsystem or pathway that their identifiers have in BiGG, VMH, KEGG or MetaCyc, so a group may be only a fragment of its pathway.

- H2O + NADP + 4-Oxobutanoate => NADPH + Succinate + 2 H+ in the cytosol. Succinate-semialdehyde:NADP+ oxidoreductase (EC 1.2.1.16, 1.2.1.79), encoded by 1590_._325_._peg_._349.
- H2O + N-Acetyl-L-aspartate <=> Acetate + L-Aspartate in the cytosol. N-Acetyl-L-aspartate amidohydrolase (EC 3.5.1.15), encoded by 1590_._325_._peg_._1124.
- H2O + ATP + L-Aspartate + L-Glutamine => PPi + AMP + L-Glutamate + 2 H+ + L-Asparagine in the cytosol. L-aspartate:L-glutamine amido-ligase (AMP-forming) (EC 6.3.5.4), encoded by 1590_._325_._peg_._2393.
- ATP + NH3 + L-Glutamate => ADP + Phosphate + L-Glutamine + H+ in the cytosol. L-Glutamate:ammonia ligase (ADP-forming) (EC 6.3.1.2), encoded by 1590_._325_._peg_._1256.
- H2O + NADP + L-Glutamate <=> NADPH + NH3 + 2-Oxoglutarate + H+ in the cytosol. L-Glutamate:NADP+ oxidoreductase (deaminating) (EC 1.4.1.3, 1.4.1.4), encoded by 1590_._325_._peg_._1912.
- 2-Oxoglutarate + L-Aspartate <=> L-Glutamate + Oxaloacetate in the cytosol. L-Aspartate:2-oxoglutarate aminotransferase (EC 2.6.1.1), encoded by 1590_._325_._peg_._1070 or 1590_._325_._peg_._1071 or 1590_._325_._peg_._2278 or 1590_._325_._peg_._2280 or 1590_._325_._peg_._2642 or 1590_._325_._peg_._3075 or 1590_._325_._peg_._66.
- L-Glutamate + H+ => CO2 + GABA in the cytosol. L-glutamate 1-carboxy-lyase (4-aminobutanoate-forming) (EC 4.1.1.15), encoded by 1590_._325_._peg_._595.
- H2O + L-Asparagine => NH3 + L-Aspartate in the cytosol. L-Asparagine amidohydrolase (EC 3.5.1.1, 3.5.1.38), encoded by 1590_._325_._peg_._1025.
- ATP + NH3 + L-Aspartate => PPi + AMP + 2 H+ + L-Asparagine in the cytosol. L-Aspartate:ammonia ligase (AMP-forming) (EC 6.3.1.1, 6.3.5.4), encoded by 1590_._325_._peg_._2413.
- ATP + L-Aspartate + Citrulline <=> PPi + AMP + 2 H+ + L-Argininosuccinate in the cytosol. L-Citrulline:L-aspartate ligase (AMP-forming) (EC 6.3.4.5), encoded by 1590_._325_._peg_._151.
- L-Argininosuccinate <=> L-Arginine + Fumarate in the cytosol. 2-(Nomega-L-arginino)succinate arginine-lyase (fumarate-forming) (EC 4.3.2.1), encoded by 1590_._325_._peg_._150.
- L-Aspartate <=> NH3 + Fumarate in the cytosol. L-Aspartate ammonia-lyase (EC 3.5.1.38, 4.3.1.1), encoded by 1590_._325_._peg_._1832.
- H2O + NAD + 4-Oxobutanoate => NADH + Succinate + 2 H+ in the cytosol. Succinate-semialdehyde:NAD+ oxidoreductase (EC 1.2.1.16, 1.2.1.24), encoded by 1590_._325_._peg_._349.
- H2O + 2 ATP + CO2 + NH3 <=> 2 ADP + Phosphate + 3 H+ + Carbamoylphosphate in the cytosol. Carbon-dioxide:ammonia ligase (ADP-forming,carbamate-phosphorylating) (EC 6.3.4.16, 6.3.4.16-), encoded by 1590_._325_._peg_._1386.

Subsystem: Alanine, aspartate and glutamate metabolism